Pentose and glucuronate interconversions in an organism or community that the file does not name
Subsystem of iNovo_engineered_2022 (GLBRC/iNovo), a genome-scale metabolic model of an organism or community that the file does not name. It holds 7 reactions and 9 genes.
The model file names no subsystems; reactions are grouped by the subsystem or pathway that their identifiers have in BiGG, VMH, KEGG or MetaCyc, so a group may be only a fragment of its pathway.

1. UTP:alpha-D-glucose-1-phosphate uridylyltransferase (R00289)
   UTP + alpha-D-Glucose 1-phosphate → Diphosphate + UDP-glucose  (cytosol)
   Genes: SARO_RS02255
   KEGG R00289

2. UDP-glucose:NAD+ 6-oxidoreductase (R00286)
   UDP-glucose + water + 2 NAD+ ⇌ UDP-glucuronate + 2 NADH + 2 H+  (cytosol)
   Genes: SARO_RS16520
   KEGG R00286

3. D-xylose aldose-ketose-isomerase (R01432)
   D-Xylose ⇌ D-Xylulose  (cytosol)
   Genes: SARO_RS03785
   KEGG R01432

4. ATP:D-xylulose 5-phosphotransferase (R01639)
   ATP + D-Xylulose ⇌ ADP + D-Xylulose 5-phosphate  (cytosol)
   Genes: SARO_RS03780
   KEGG R01639

5. D-glucuronate aldose-ketose-isomerase (R01482)
   D-Glucuronate ⇌ D-Fructuronate  (cytosol)
   Genes: SARO_RS18490 or SARO_RS19260
   KEGG R01482

6. D-Mannonate:NAD+ 5-oxidoreductase (R02454)
   D-Mannonate + NAD+ ⇌ D-Fructuronate + NADH + H+  (cytosol)
   Genes: SARO_RS18495 or SARO_RS19265
   KEGG R02454

7. D-mannonate hydro-lyase (R05606)
   D-Mannonate ⇌ 2-Dehydro-3-deoxy-D-gluconate + water  (cytosol)
   Genes: SARO_RS19250
   KEGG R05606

Genes: SARO_RS16520, SARO_RS02255, SARO_RS03785, SARO_RS18490, SARO_RS19260, SARO_RS03780, SARO_RS18495, SARO_RS19265, SARO_RS19250